Bacteroides thetaiotaomicron VPI-5482 (ModelSEED/ProjectNotebooks): Methionine and cysteine metabolism
Organism: Bacteroides thetaiotaomicron
5 reactions and 9 genes.
The model file names no subsystems; reactions are grouped by the subsystem or pathway that their identifiers have in BiGG, VMH, KEGG or MetaCyc, so a group may be only a fragment of its pathway.

1. adenosylhomocysteinase (AHC_c0)
   S-Adenosyl-homocysteine + H2O ⇌ Homocysteine + Adenosine  (cytosol)
   Genes: BT_2797

2. 5-MethyltetrahydrofolateL-homocysteine S-methyltransferase (METSr_c0)
   Homocysteine + 5-Methyltetrahydrofolate ⇌ L-Methionine + H+ + Tetrahydrofolate  (cytosol)
   Genes: BT_0180 and BT_0249 and BT_0342

3. Serine acetyltransferase (EC 2.3.1.30) (SERATi_c0)
   Acetyl-CoA + L-Serine ⇌ O-Acetyl-L-serine + CoA  (cytosol)
   Genes: BT_3256

4. cysteine synthase (Thiosulfate) (CYSS3r_c0)
   trdrd + O-Acetyl-L-serine + H2S2O3 ⇌ trdox + L-Cysteine + H+ + Sulfite + Acetate  (cytosol)
   Genes: BT_3080 and BT_1852

5. O-succinylhomoserine lyase (elimination) (SHSL4_c0)
   O-Succinyl-L-homoserine + H2O ⇌ 2-Oxobutyrate + NH3 + Succinate + H+  (cytosol)
   Genes: BT_1923 and BT_2387

Genes: BT_2797, BT_3080, BT_1852, BT_0180, BT_0249, BT_0342, BT_3256, BT_1923, BT_2387